Microcystis_aeruginosa_PCC_9443_net_KBase_model (jackmeersman/ComputationalBiologyResearch): Tyrosine metabolism
Organism: Microcystis aeruginosa PCC 9443
4 reactions and 4 genes.
The model file names no subsystems; reactions are grouped by the subsystem or pathway that their identifiers have in BiGG, VMH, KEGG or MetaCyc, so a group may be only a fragment of its pathway.

- 2-Hydroxyhepta-2,4-dienedioate → 2-Oxohept-3-enedioate in the cytosol_0. rxn02885 (EC 5.3.2.M1, 5.3.3.-), encoded by kb|g.24952.CDS.3987.
- H+ + L-Tyrosine → CO2 + Tyramine in the cytosol_0. L tyrosine carboxy lyase tyramine forming (EC 4.1.1.25, 4.1.1.28), encoded by kb|g.24952.CDS.1449.
- H+ + L-Dopa ⇌ CO2 + Dopamine in the cytosol_0. 3 4 Dihydroxy L phenylalanine carboxy lyase (EC 4.1.1.25, 4.1.1.28), encoded by kb|g.24952.CDS.1449.
- NAD + 3,4-Dihydroxyphenylethyleneglycol ⇌ NADH + H+ + 3,4-Dihydroxymandelaldehyde in the cytosol_0. 3,4-Dihydroxyphenylethyleneglycol:NAD+ oxidoreductase (EC 1.1.1.1), encoded by kb|g.24952.CDS.4591 or kb|g.24952.CDS.4801.